One subsystem of AGORA2 Escherichia coli C844 97, a genome-scale metabolic model of Escherichia coli C844 97, version 2.01: 11 reactions and 10 genes.

1. 1-Phosphatidyl-1D-Myo-Inositol-3, 4-Bisphosphate 4-Phosphohydrolase, EC 3.1.3.66
   Water + 1-phosphatidyl-1D-myo-inositol 3,4-bisphosphate(5-) → 1-phosphatidyl-1D-myo-inositol 3-phosphate(3-) + hydrogenphosphate  (cytosol)
   Genes: ECC84497_RS19215

2. Inositol-1, 4, 5-Trisphosphate 3-Kinase
   ATP + 1D-myo-inositol 1,4,5-trisphosphate(6-) → ADP + proton + 1D-myo-inositol 1,3,4,5-tetrakisphosphate(8-)  (cytosol)
   Genes: WP_000570566.1 or ECC84497_RS12860

3. Inositol-1, 3, 4, 5-Trisphosphate 5-Phosphatase
   Water + 1D-myo-inositol 1,3,4,5-tetrakisphosphate(8-) → 1D-myo-inositol 1,3,4-trisphosphate(6-) + hydrogenphosphate  (cytosol)
   Genes: WP_000589422.1

4. Inositol-1, 4, 5-Trisphosphate 5-Phosphatase
   Water + 1D-myo-inositol 1,4,5-trisphosphate(6-) → (1R,2R,3R,4R,5R,6S)-2,3,5,6-tetrahydroxy-4-(phosphonatooxy)cyclohexyl phosphate + hydrogenphosphate  (cytosol)
   Genes: WP_000589422.1

5. Myo-Inositol 1-Phosphatase, EC 3.1.3.25
   Water + 1D-myo-inositol 1-phosphate(2-) → myo-inositol + hydrogenphosphate  (cytosol)
   Genes: ECC84497_RS01415

6. Inositol-3, 4-Bisphosphate 4-Phosphatase, EC 3.1.3.66
   Water + 1D-myo-Inositol 3,4-bisphosphate → 1D-myo-inositol 3-phosphate(2-) + hydrogenphosphate  (cytosol)
   Genes: ECC84497_RS19215

7. Myo-Inositol 3-Phosphatase, EC 3.1.3.25
   Water + 1D-myo-inositol 3-phosphate(2-) → myo-inositol + hydrogenphosphate  (cytosol)
   Genes: ECC84497_RS01415

8. Myo-Inositol 4-Phosphatase, EC 3.1.3.25
   Water + 1D-myo-inositol 4-phosphate(2-) → myo-inositol + hydrogenphosphate  (cytosol)
   Genes: ECC84497_RS01415

9. myo-Inositol-hexakisphosphate 6-phosphohydrolase
   Water + myo-inositol hexakisphosphate(12-) ⇌ myo-inositol 1,3,4,5,6-pentakisphosphate(10-) + hydrogenphosphate  (cytosol)
   Genes: WP_001132962.1 or ECC84497_RS09080

10. Phosphatidylinositol-3,4,5-trisphosphate 3-phosphohydrolase
   Water + 1-phosphatidyl-1D-myo-inositol 3,4,5-trisphosphate(7-) ⇌ phosphatidylinositol 4,5-bisphosphate + hydrogenphosphate  (cytosol)
   Genes: WP_000491487.1

11. ATP:1-phosphatidyl-1D-myo-inositol-4-phosphate 5-phosphotransferase
   ATP + 1-phosphatidyl-1D-myo-inositol 4-phosphate(3-) ⇌ ADP + proton + phosphatidylinositol 4,5-bisphosphate  (cytosol)
   Genes: WP_000193378.1 or WP_000818618.1

Genes: ECC84497_RS19215, WP_000589422.1, WP_000570566.1, ECC84497_RS12860, ECC84497_RS01415, WP_001132962.1, ECC84497_RS09080, WP_000491487.1, WP_000193378.1, WP_000818618.1

Subsystem: Inositol phosphate metabolism